698957.3 (emmamglass/Gardnerella_Pangenome): Aminobenzoate degradation
Organism: Gardnerella vaginalis 1500E
3 reactions and 3 genes.
The model file names no subsystems; reactions are grouped by the subsystem or pathway that their identifiers have in BiGG, VMH, KEGG or MetaCyc, so a group may be only a fragment of its pathway.
Gene identifiers with a prefix, such as vei:Veis_0353, appear to be sequence matches in KEGG and can belong to other species.

1. Acylamide aminohydrolase (rxn03869_c), EC 3.5.1.4
   Benzamide + H2O → Benzoate + NH3  (cytosol)
   Genes: vei:Veis_0353 or lagg:B0E33_10030

2. nitrosobenzene:NADP+ oxidoreductase (rxn31962_c), EC 1.7.1.-
   Nitrobenzol + NADPH + H+ ⇌ Nitrosobenzene + H2O + NADP  (cytosol)
   Genes: ag:AAK26512

3. hydroxylaminobenzene:NADP+ oxidoreductase (rxn32220_c), EC 1.7.1.-
   NADPH + H+ + Nitrosobenzene ⇌ N-Hydroxyarylamine + NADP  (cytosol)
   Genes: ag:AAK26512